MAGs_co_5657 (ParkinsonLab/ChickenGIT_modeling): phosphatidylethanolamine biosynthesis I
Organism: an organism or community that the file does not name
17 reactions and 1 gene.

1. Phsophatidyl-L-serine carboxy-lyase, EC 4.1.1.65
   H+ + ps_BS → CO2 + Phosphatidylethanolamine  (cytosol)
   Genes: MAGs_co_5657_fna5_125132_125974
   KEGG R02055; MetaNetX MNXR107292

2. Phosphatidylserine decarboxylase (n-C12:0), EC 4.1.1.65
   2 H+ + phosphatidylserine didodecanoyl → CO2 + phosphatidylethanolamine didodecanoyl  (cytosol)
   Genes: MAGs_co_5657_fna5_125132_125974

3. Phosphatidylserine decarboxylase (n-C14:0), EC 4.1.1.65
   2 H+ + phosphatidylserine ditetradecanoyl → CO2 + phosphatidylethanolamine ditetradecanoyl  (cytosol)
   Genes: MAGs_co_5657_fna5_125132_125974

4. Phosphatidylserine decarboxylase (n-C14:1), EC 4.1.1.65
   2 H+ + phosphatidylserine ditetradec-7-enoyl → CO2 + phosphatidylethanolamine ditetradec-7-enoyl  (cytosol)
   Genes: MAGs_co_5657_fna5_125132_125974

5. Phosphatidylserine decarboxylase (n-C16:0), EC 4.1.1.65
   2 H+ + phosphatidylserine dihexadecanoyl → CO2 + phosphatidylethanolamine dihexadecanoyl  (cytosol)
   Genes: MAGs_co_5657_fna5_125132_125974

6. Phosphatidylserine decarboxylase (n-C16:1), EC 4.1.1.65
   2 H+ + phosphatidylserine dihexadec-9-enoyl → CO2 + phosphatidylethanolamine dihexadec-9enoyl  (cytosol)
   Genes: MAGs_co_5657_fna5_125132_125974

7. Phosphatidylserine decarboxylase (n-C18:0), EC 4.1.1.65
   2 H+ + phosphatidylserine dioctadecanoyl → CO2 + phosphatidylethanolamine dioctadecanoyl  (cytosol)
   Genes: MAGs_co_5657_fna5_125132_125974

8. Phosphatidylserine decarboxylase (n-C18:1), EC 4.1.1.65
   2 H+ + phosphatidylserine dioctadec-11-enoyl → CO2 + phosphatidylethanolamine dioctadec-11-enoyl  (cytosol)
   Genes: MAGs_co_5657_fna5_125132_125974

9. Phosphatidylserine decarboxylase (Ecoli), EC 4.1.1.65
   H+ + phosphatidylserine (Ecoli) → CO2 + Phosphatidylethanolamine (Ecoli)  (cytosol)
   Genes: MAGs_co_5657_fna5_125132_125974

10. isoheptadecanoyl-phosphatidylserine decarboxylase, EC 4.1.1.65
   2 H+ + Diisoheptadecanoylphosphatidylserine ⇌ CO2 + Diisoheptadecanoylphosphatidylethanolamine  (cytosol)
   Genes: MAGs_co_5657_fna5_125132_125974

11. anteisoheptadecanoyl-phosphatidylserine decarboxylase, EC 4.1.1.65
   2 H+ + Dianteisoheptadecanoylphosphatidylserine ⇌ CO2 + Dianteisoheptadecanoylphosphatidylethanolamine  (cytosol)
   Genes: MAGs_co_5657_fna5_125132_125974

12. isotetradecanoyl-phosphatidylserine decarboxylase, EC 4.1.1.65
   2 H+ + Diisotetradecanoylphosphatidylserine ⇌ CO2 + Diisotetradecanoylphosphatidylethanolamine  (cytosol)
   Genes: MAGs_co_5657_fna5_125132_125974

13. isopentadecanoyl-phosphatidylserine decarboxylase, EC 4.1.1.65
   2 H+ + Diisopentadecanoylphosphatidylserine ⇌ CO2 + Diisopentadecanoylphosphatidylethanolamine  (cytosol)
   Genes: MAGs_co_5657_fna5_125132_125974

14. anteisopentadecanoyl-phosphatidylserine decarboxylase, EC 4.1.1.65
   2 H+ + Dianteisopentadecanoylphosphatidylserine ⇌ CO2 + Dianteisopentadecanoylphosphatidylethanolamine  (cytosol)
   Genes: MAGs_co_5657_fna5_125132_125974

15. isohexadecanoyl-phosphatidylserine decarboxylase, EC 4.1.1.65
   2 H+ + Diisohexadecanoylphosphatidylserine ⇌ CO2 + Diisohexadecanoylphosphatidylethanolamine  (cytosol)
   Genes: MAGs_co_5657_fna5_125132_125974

16. archaetidylserine decarboxylase, EC 4.1.1.65
   H+ + 2,3-O-phytanyl-sn-glycero-1-phosphoserine → CO2 + 2,3-O-phytanyl-sn-glycero-1-phosphoethanolamine  (cytosol)
   Genes: MAGs_co_5657_fna5_125132_125974
   MetaNetX MNXR96051

17. hydroxyarchaetidylserine decarboxylase, EC 4.1.1.65
   H+ + 2-O-(3’-hydroxy)phytanyl-3-O-phytanyl-sn-glycero-l-phosphoserine → CO2 + 2-O-(3’-hydroxy)phytanyl-3-O-phytanyl-sn-glycero-l-phosphoethanolamine  (cytosol)
   Genes: MAGs_co_5657_fna5_125132_125974